One subsystem of AGORA2 Lactococcus lactis subsp lactis IO 1, a genome-scale metabolic model of Lactococcus lactis subsp lactis IO 1, version 2.01: 13 reactions and 11 genes.
Reactions are grouped by the subsystem they have in other AGORA2 strains.

1. 3,4-Dihydroxy-2-butanone-4-phosphate synthase, EC 4.1.99.12
   D-ribulose 5-phosphate(2-) -> 3,4-dihydroxy-2-butanone 4-phosphate + Formate + proton  (cytoplasm)
   Genes: 1046624.4.979_6.peg

2. riboflavin synthase, EC 2.5.1.9
   4-(1-D-Ribitylamino)-5-aminouracil + 3,4-dihydroxy-2-butanone 4-phosphate -> 6,7-Dimethyl-8-(1-D-ribityl)lumazine + 2 Water + hydrogenphosphate  (cytoplasm)
   Genes: 1046624.4.980_8.peg

3. riboflavin synthase, EC 2.5.1.9
   2 6,7-Dimethyl-8-(1-D-ribityl)lumazine -> 4-(1-D-Ribitylamino)-5-aminouracil + Riboflavin  (cytoplasm)
   Genes: 1046624.4.978_10.peg

4. Riboflavin Kinase, EC 2.7.1.26
   ATP + Riboflavin -> ADP + FMN + proton  (cytoplasm)
   Genes: 1046624.4.1073_17_19.peg

5. FMN Adenylyltransferase, EC 2.7.7.2
   ATP + FMN + proton -> Flavin adenine dinucleotide oxidized + Diphosphate  (cytoplasm)
   Genes: 1046624.4.1073_17_19.peg

6. diaminohydroxyphosphoribosylaminopryrimidine deaminase (25drapp), EC 3.5.4.26
   2,5-Diamino-6-(ribosylamino)-4-(3H)-pyrimidinone 5-phosphate + Water + proton -> 5-Amino-6-(5-phosphoribosylamino)uracil + Ammonium  (cytoplasm)
   Genes: 1046624.4.977_2_5.peg

7. 5-amino-6-(5-phosphoribosylamino)uracil reductase, EC 1.1.1.193
   5-Amino-6-(5-phosphoribosylamino)uracil + proton + Nicotinamide adenine dinucleotide phosphate - reduced -> 5-Amino-6-(5-phosphoribitylamino)uracil + Nicotinamide adenine dinucleotide phosphate  (cytoplasm)
   Genes: 1046624.4.977_2_5.peg

8. pyrimidine phosphatase, EC 3.1.3.-
   5-Amino-6-(5-phosphoribitylamino)uracil + Water -> 4-(1-D-Ribitylamino)-5-aminouracil + hydrogenphosphate  (cytoplasm)

9. Ferroxidase, EC 1.16.3.1
   4 Fe2+ + 4 proton + O2 -> 4 Fe3+ + 2 Water  (cytoplasm)
   Genes: LILO_RS10450

10. GTP cyclohydrolase II, EC 3.5.4.25
   GTP + 3 Water -> 2,5-Diamino-6-hydroxy-4-(5-phosphoribosylamino)-pyrimidine + Formate + 2 proton + Diphosphate  (cytoplasm)
   Genes: 1046624.4.979_6.peg

11. diaminohydroxyphosphoribosylaminopyrimidine deaminase, EC 3.5.4.26
   2,5-Diamino-6-hydroxy-4-(5-phosphoribosylamino)-pyrimidine + Water + proton -> 5-Amino-6-(5-phosphoribosylamino)uracil + Ammonium  (cytoplasm)
   Genes: LILO_RS04900 and LILO_RS04900

12. GTP diphosphokinase, EC 2.7.6.5
   ATP + GTP -> AMP + Guanosine 3-diphosphate 5-triphosphate + proton  (cytoplasm)
   Genes: LILO_RS00380 or LILO_RS04280 or LILO_RS01750

13. 5-Nucleotidase (dTMP), EC 3.1.3.35, 3.1.3.5, 3.1.3.89
   Water + NMN -> hydrogenphosphate + N-Ribosylnicotinamide  (cytoplasm)
   Genes: LILO_RS05195

Genes: 1046624.4.977_2_5.peg, 1046624.4.979_6.peg, LILO_RS04900, LILO_RS10450, 1046624.4.1073_17_19.peg, LILO_RS00380, LILO_RS04280, LILO_RS01750, LILO_RS05195, 1046624.4.980_8.peg, 1046624.4.978_10.peg

Subsystem: Vitamin B2 metabolism